Anaplerotic Reactions in an organism or community that the file does not name
Subsystem of GCF_001422545 (apachecolab/GEM-Generation-Pipeline), a genome-scale metabolic model of an organism or community that the file does not name. It holds 5 reactions and 7 genes.
The model file names no subsystems; reactions are grouped by the subsystem or pathway that their identifiers have in BiGG, VMH, KEGG or MetaCyc, so a group may be only a fragment of its pathway.

reaction | equation | compartment | EC | gene rule | PMID
Malic enzyme (NADP) | L-Malate + Nicotinamide adenine dinucleotide phosphate -> CO2 + Nicotinamide adenine dinucleotide phosphate - reduced + Pyruvate | cytosol | 1.1.1.40 | WP_056848157.1 | -
Inorganic diphosphatase | H2O + Diphosphate -> H+ + 2 Phosphate | cytosol | 3.6.1.1 | WP_056848607.1 or WP_056849046.1 or WP_056849521.1 or WP_056850782.1 | -
Inorganic triphosphatase | H2O + Inorganic triphosphate -> H+ + Phosphate + Diphosphate | cytosol | 3.6.1.25 | WP_056848607.1 or WP_056849046.1 | -
Phosphoenolpyruvate carboxylase | CO2 + H2O + Phosphoenolpyruvate -> H+ + Oxaloacetate + Phosphate | cytosol | 4.1.1.31 | WP_056850626.1 | -
Phosphoenolpyruvate carboxykinase | ATP + Oxaloacetate -> ADP + CO2 + Phosphoenolpyruvate | cytosol | 4.1.1.49 | WP_056850762.1 | -